One subsystem of blankName (saracardoso/Metabolic_Models), a genome-scale metabolic model of Homo sapiens: 169 reactions and 205 genes (part 2 of 2).

- 5-oxo-12(R)-hydroxy-eicosa-(8E,10E,14Z)-trienoyl-CoA + O2 => 5-oxo-12(R)-hydroxy-eicosa-(2E,8E,10E,14Z)-tetraenoyl-CoA + H2O2 in the mitochondria. MAR01161 (EC 1.3.3.6), encoded by ACOX3 or ACOX1. PMID 7649996. MetaNetX MNXR103872.
- 5-oxo-12(R)-hydroxy-eicosa-(2E,8E,10E,14Z)-tetraenoyl-CoA + H2O => 3(S),12(R)-dihydroxy-5-oxo-eicosa-(8E,10E,14Z)-trienoyl-CoA in the mitochondria. MAR01163 (EC 4.2.1.17), encoded by HADHA and EHHADH and ECHS1. PMID 7649996. MetaNetX MNXR103876.
- 3(S),12(R)-dihydroxy-5-oxo-eicosa-(8E,10E,14Z)-trienoyl-CoA + NAD+ => 3,5-dioxo-12(R)-hydroxy-eicosa-(8E,10E,14Z)-trienoyl-CoA + H+ + NADH in the mitochondria. MAR01165 (EC 1.1.1.35, 1.1.1.211), encoded by HSD17B10 and HADHA and HADH. PMID 7649996. MetaNetX MNXR103877.
- 3,5-dioxo-12(R)-hydroxy-eicosa-(8E,10E,14Z)-trienoyl-CoA + CoA => 3-oxo-10(R)-hydroxy-octadeca-(6E,8E,12Z)-trienoyl-CoA + acetyl-CoA in the mitochondria. MAR01167 (EC 2.3.1.16, 1.1.1.211), encoded by HADHA and HADHB and ACAA2. PMID 7649996. MetaNetX MNXR103875.
- 3-oxo-10(R)-hydroxy-octadeca-(6E,8E,12Z)-trienoyl-CoA + H2O => 3-oxo-10(R)-hydroxy-octadeca-(6E,8E,12Z)-trienoate + CoA + H+ in the mitochondria. MAR01170 (EC 3.1.2.2), encoded by ACOT7 or ACOT2 or BAAT or ACOT4 or ACOT1 or ACOT6. PMID 11673457. MetaNetX MNXR103878.
- 5-oxo-12(R)-hydroxy-eicosa-(8E,10E,14Z)-trienoyl-CoA + O2 => 5-oxo-12(R)-hydroxy-eicosa-(2E,8E,10E,14Z)-tetraenoyl-CoA + H2O2 in the peroxisome. MAR01162 (EC 1.3.3.6), encoded by ACOX3 or ACOX1. PMID 7649996. MetaNetX MNXR103872.
- 5-oxo-12(R)-hydroxy-eicosa-(2E,8E,10E,14Z)-tetraenoyl-CoA + H2O => 3(S),12(R)-dihydroxy-5-oxo-eicosa-(8E,10E,14Z)-trienoyl-CoA in the peroxisome. MAR01164 (EC 4.2.1.17), encoded by HADHA and EHHADH and ECI1 and ECI2. PMID 7649996. MetaNetX MNXR103876.
- 3(S),12(R)-dihydroxy-5-oxo-eicosa-(8E,10E,14Z)-trienoyl-CoA + NAD+ => 3,5-dioxo-12(R)-hydroxy-eicosa-(8E,10E,14Z)-trienoyl-CoA + H+ + NADH in the peroxisome. MAR01166 (EC 1.1.1.35, 1.1.1.211), encoded by ACAA1 and EHHADH and HSD17B4. PMID 7649996. MetaNetX MNXR103877.
- 3,5-dioxo-12(R)-hydroxy-eicosa-(8E,10E,14Z)-trienoyl-CoA + CoA => 3-oxo-10(R)-hydroxy-octadeca-(6E,8E,12Z)-trienoyl-CoA + acetyl-CoA in the peroxisome. MAR01168 (EC 2.3.1.16), encoded by ACAA1 and MYO5B. PMID 7649996. MetaNetX MNXR103875.
- 3-oxo-10(R)-hydroxy-octadeca-(6E,8E,12Z)-trienoyl-CoA + H2O => 3-oxo-10(R)-hydroxy-octadeca-(6E,8E,12Z)-trienoate + CoA + H+ in the peroxisome. MAR01171 (EC 3.1.2.2), encoded by ACOT7 or ACOT2 or BAAT or ACOT4 or ACOT1 or ACOT6. PMID 11673457. MetaNetX MNXR103878.
- 5-oxo-(6E)-12-epi-LTB4 <=> 5-oxo-12-HETE in the cytosol. MAR01186, no gene assigned. PMID 1326548, 7929234.
- 5-oxo-(6E)-12-epi-LTB4 + H+ + NADPH <=> 6-trans-12-epi-LTB4 + NADP+ in the cytosol. MAR01190 (EC 1.1.1.184), encoded by DHRS4 or CBR1 or CBR3. PMID 9694844.
- 5-oxo-(6E)-12-epi-LTB4 + H+ + NADPH <=> 6-trans-12-epi-LTB4 + NADP+ in the mitochondria. MAR01191 (EC 1.1.1.184), encoded by DHRS4 or CBR1 or CBR3. PMID 9694844.
- 5-oxo-(6E)-12-epi-LTB4 + H+ + NADPH <=> 6-trans-12-epi-LTB4 + NADP+ in the peroxisome. MAR01192 (EC 1.1.1.184), encoded by DHRS4 or CBR1 or CBR3. PMID 9694844.
- 5-oxo-(6E)-12-epi-LTB4 + H+ + NADPH <=> 6,7-dihydro-5-oxo-12-epi-LTB4 + NADP+ in the cytosol. MAR01193 (EC 1.14.14.1), encoded by CYP3A43 or CYP2D6 or CYP3A5 or CYP2C18 or CYP2E1 or CYP2J2 or CYP19A1 or CYP1B1 or CYP2C9 or CYP2C8 or CYP1A1 or CYP1A2 or CYP4B1 or CYP2U1 or CYP3A4 or CYP3A7 or CYP2C19 or CYP2S1 or CYP4F11 or CYP4Z1 or CYP4F12 or CYP4X1 or CYP4F8 or CYP2B6 or CYP2F1 or CYP2A13 or CYP2A7 or CYP2A6 or CYP3A7-CYP3A51P. PMID 9694844.
- 6,7-dihydro-12-epi-LTB4 + NADP+ <=> 6,7-dihydro-5-oxo-12-epi-LTB4 + H+ + NADPH in the cytosol. MAR01197, no gene assigned.
- 5-oxo-12(S)-hydroxy-eicosa-(8E,10E,14Z)-trienoyl-CoA + AMP + PPi <=> 6,7-dihydro-5-oxo-12-epi-LTB4 + ATP + CoA in the cytosol. MAR01200 (EC 6.2.1.3), encoded by ACSL4 or ACSBG1 or ACSL3 or ACSBG2 or SLC27A2 or ACSL1 or ACSL6 or ACSL5 or MEIKIN. PMID 9784915. MetaNetX MNXR103884.
- 5-oxo-(6E)-12-epi-LTB4 + H+ + NADPH <=> 6,7-dihydro-5-oxo-12-epi-LTB4 + NADP+ in the mitochondria. MAR01194 (EC 1.14.14.1), encoded by CYP3A43 or CYP2D6 or CYP3A5 or CYP2C18 or CYP2E1 or CYP2J2 or CYP19A1 or CYP1B1 or CYP2C9 or CYP2C8 or CYP1A1 or CYP1A2 or CYP4B1 or CYP2U1 or CYP3A4 or CYP3A7 or CYP2C19 or CYP2S1 or CYP4F11 or CYP4Z1 or CYP4F12 or CYP4X1 or CYP4F8 or CYP2B6 or CYP2F1 or CYP2A13 or CYP2A7 or CYP2A6 or CYP3A7-CYP3A51P. PMID 9694844.
- 6,7-dihydro-12-epi-LTB4 + NADP+ <=> 6,7-dihydro-5-oxo-12-epi-LTB4 + H+ + NADPH in the mitochondria. MAR01198, no gene assigned.
- 5-oxo-12(S)-hydroxy-eicosa-(8E,10E,14Z)-trienoyl-CoA + AMP + PPi <=> 6,7-dihydro-5-oxo-12-epi-LTB4 + ATP + CoA in the mitochondria. MAR01201 (EC 6.2.1.3), encoded by ACSL4 or ACSBG1 or ACSL3 or ACSBG2 or SLC27A2 or ACSL1 or ACSL6 or ACSL5 or MEIKIN. PMID 9784915. MetaNetX MNXR103884.
- 5-oxo-(6E)-12-epi-LTB4 + H+ + NADPH <=> 6,7-dihydro-5-oxo-12-epi-LTB4 + NADP+ in the endoplasmic reticulum. MAR01195 (EC 1.14.14.1), encoded by CYP3A43 or CYP2D6 or CYP3A5 or CYP2C18 or CYP2E1 or CYP2J2 or CYP19A1 or CYP1B1 or CYP2C9 or CYP2C8 or CYP1A1 or CYP1A2 or CYP4B1 or CYP2U1 or CYP3A4 or CYP3A7 or CYP2C19 or CYP2S1 or CYP4F11 or CYP4Z1 or CYP4F12 or CYP4X1 or CYP4F8 or CYP2B6 or CYP2F1 or CYP2A13 or CYP2A7 or CYP2A6 or CYP3A7-CYP3A51P. PMID 9694844.
- 5-oxo-12(S)-hydroxy-eicosa-(8E,10E,14Z)-trienoyl-CoA + AMP + PPi <=> 6,7-dihydro-5-oxo-12-epi-LTB4 + ATP + CoA in the endoplasmic reticulum. MAR01202 (EC 6.2.1.3), encoded by ACSL4 or ACSBG1 or ACSL3 or ACSBG2 or SLC27A2 or ACSL1 or ACSL6 or ACSL5 or MEIKIN. PMID 9784915. MetaNetX MNXR103884.
- 5-oxo-(6E)-12-epi-LTB4 + H+ + NADPH <=> 6,7-dihydro-5-oxo-12-epi-LTB4 + NADP+ in the peroxisome. MAR01196 (EC 1.14.14.1), encoded by CYP3A43 or CYP2D6 or CYP3A5 or CYP2C18 or CYP2E1 or CYP2J2 or CYP19A1 or CYP1B1 or CYP2C9 or CYP2C8 or CYP1A1 or CYP1A2 or CYP4B1 or CYP2U1 or CYP3A4 or CYP3A7 or CYP2C19 or CYP2S1 or CYP4F11 or CYP4Z1 or CYP4F12 or CYP4X1 or CYP4F8 or CYP2B6 or CYP2F1 or CYP2A13 or CYP2A7 or CYP2A6 or CYP3A7-CYP3A51P. PMID 9694844.
- 6,7-dihydro-12-epi-LTB4 + NADP+ <=> 6,7-dihydro-5-oxo-12-epi-LTB4 + H+ + NADPH in the peroxisome. MAR01199, no gene assigned.
- 5-oxo-12(S)-hydroxy-eicosa-(8E,10E,14Z)-trienoyl-CoA + AMP + PPi <=> 6,7-dihydro-5-oxo-12-epi-LTB4 + ATP + CoA in the peroxisome. MAR01203 (EC 6.2.1.3), encoded by ACSL4 or ACSBG1 or ACSL3 or ACSBG2 or SLC27A2 or ACSL1 or ACSL6 or ACSL5 or MEIKIN. PMID 9784915. MetaNetX MNXR103884.
- 5-oxo-12(S)-hydroxy-eicosa-(8E,10E,14Z)-trienoyl-CoA + O2 => 5-oxo-12(S)-hydroxy-eicosa-(2E,8E,10E,14Z)-tetraenoyl-CoA + H2O2 in the mitochondria. MAR01204 (EC 1.3.3.6), encoded by ACOX3 or ACOX1. PMID 7649996. MetaNetX MNXR103880.
- 5-oxo-12(S)-hydroxy-eicosa-(2E,8E,10E,14Z)-tetraenoyl-CoA + H2O => 3(S),12(S)-dihydroxy-5-oxo-eicosa-(8E,10E,14Z)-trienoyl-CoA in the mitochondria. MAR01206 (EC 4.2.1.17), encoded by HADHA and EHHADH and ECHS1. PMID 7649996. MetaNetX MNXR103883.
- 3(S),12(S)-dihydroxy-5-oxo-eicosa-(8E,10E,14Z)-trienoyl-CoA + NAD+ => 3,5-dioxo-12(S)-hydroxy-eicosa-(8E,10E,14Z)-trienoyl-CoA + H+ + NADH in the mitochondria. MAR01208 (EC 1.1.1.35, 1.1.1.211), encoded by HSD17B10 and HADHA and HADH. PMID 7649996. MetaNetX MNXR103879.
- 3,5-dioxo-12(S)-hydroxy-eicosa-(8E,10E,14Z)-trienoyl-CoA + CoA => 3-oxo-10(S)-hydroxy-octadeca-(6E,8E,12Z)-trienoyl-CoA + acetyl-CoA in the mitochondria. MAR01210 (EC 2.3.1.16, 1.1.1.211), encoded by HADHA and HADHB and ACAA2. PMID 7649996. MetaNetX MNXR103881.
- 3-oxo-10(S)-hydroxy-octadeca-(6E,8E,12Z)-trienoyl-CoA + H2O => 3-oxo-10(S)-hydroxy-octadeca-(6E,8E,12Z)-trienoate + CoA + H+ in the mitochondria. MAR01212 (EC 3.1.2.2), encoded by ACOT7 or ACOT2 or BAAT or ACOT4 or ACOT1 or ACOT6. PMID 11673457. MetaNetX MNXR103882.
- 5-oxo-12(S)-hydroxy-eicosa-(8E,10E,14Z)-trienoyl-CoA + O2 => 5-oxo-12(S)-hydroxy-eicosa-(2E,8E,10E,14Z)-tetraenoyl-CoA + H2O2 in the peroxisome. MAR01205 (EC 1.3.3.6), encoded by ACOX3 or ACOX1. PMID 7649996. MetaNetX MNXR103880.
- 5-oxo-12(S)-hydroxy-eicosa-(2E,8E,10E,14Z)-tetraenoyl-CoA + H2O => 3(S),12(S)-dihydroxy-5-oxo-eicosa-(8E,10E,14Z)-trienoyl-CoA in the peroxisome. MAR01207 (EC 4.2.1.17), encoded by HADHA and EHHADH and ECI1 and ECI2. PMID 7649996. MetaNetX MNXR103883.
- 3(S),12(S)-dihydroxy-5-oxo-eicosa-(8E,10E,14Z)-trienoyl-CoA + NAD+ => 3,5-dioxo-12(S)-hydroxy-eicosa-(8E,10E,14Z)-trienoyl-CoA + H+ + NADH in the peroxisome. MAR01209 (EC 1.1.1.35, 1.1.1.211), encoded by ACAA1 and EHHADH and HSD17B4. PMID 7649996. MetaNetX MNXR103879.
- 3,5-dioxo-12(S)-hydroxy-eicosa-(8E,10E,14Z)-trienoyl-CoA + CoA => 3-oxo-10(S)-hydroxy-octadeca-(6E,8E,12Z)-trienoyl-CoA + acetyl-CoA in the peroxisome. MAR01211 (EC 2.3.1.16), encoded by ACAA1 and MYO5B. PMID 7649996. MetaNetX MNXR103881.
- 3-oxo-10(S)-hydroxy-octadeca-(6E,8E,12Z)-trienoyl-CoA + H2O => 3-oxo-10(S)-hydroxy-octadeca-(6E,8E,12Z)-trienoate + CoA + H+ in the peroxisome. MAR01213 (EC 3.1.2.2), encoded by ACOT7 or ACOT2 or BAAT or ACOT4 or ACOT1 or ACOT6. PMID 11673457. MetaNetX MNXR103882.
- 20-COOH-10,11-dihydro-LTB4 + NADP+ => 20-COOH-LTB4 + H+ + NADPH in the mitochondria. MAR01245 (EC 1.1.1.184), encoded by DHRS4 or CBR1 or CBR3. PMID 9862787, 8847485. MetaNetX MNXR103987. Closed in the default model.
- 20-COOH-LTB4 + CoA + FAD + H2O + NAD+ => 18-COOH-LTB4 + acetyl-CoA + FADH2 + H+ + NADH in the mitochondria. MAR01247, no gene assigned.
- 20-COOH-LTB4 + ATP + CoA <=> 20-CoA-20-oxo-LTB4 + AMP + PPi in the mitochondria. MAR01249 (EC 6.2.1.3), encoded by ACSL4 or ACSBG1 or ACSL3 or ACSBG2 or SLC27A2 or ACSL1 or ACSL6 or ACSL5 or MEIKIN. PMID 9784915. MetaNetX MNXR103965.
- 20-CoA-20-oxo-LTB4 + O2 => (18E)-20-oxo-20-CoA-LTB4 + H2O2 in the mitochondria. MAR01253 (EC 1.3.3.6), encoded by ACOX3 or ACOX1. PMID 12054595. MetaNetX MNXR103964.
- (18E)-20-oxo-20-CoA-LTB4 + H2O => 20-CoA-20-oxo-18r-hydroxy-LTB4 in the mitochondria. MAR01255 (EC 4.2.1.17), encoded by HADHA and EHHADH and ECHS1. PMID 12054595. MetaNetX MNXR103966.
- 20-CoA-20-oxo-18r-hydroxy-LTB4 + NAD+ => 18,20-dioxo-20-CoA-LTB4 + H+ + NADH in the mitochondria. MAR01257 (EC 1.1.1.35, 1.1.1.211), encoded by HSD17B10 and HADHA and HADH. PMID 12054595. MetaNetX MNXR103967.
- 18,20-dioxo-20-CoA-LTB4 + CoA => 18-CoA-18-oxo-dinor-LTB4 + acetyl-CoA in the mitochondria. MAR01259 (EC 2.3.1.16, 1.1.1.211), encoded by HADHA and HADHB and ACAA2. PMID 12054595. MetaNetX MNXR103962.
- 18-CoA-18-oxo-dinor-LTB4 + H2O => CoA + H+ + omega-carboxy-trinor-LTB4 in the mitochondria. MAR01261 (EC 3.1.2.2), encoded by ACOT7 or ACOT2 or BAAT or ACOT4 or ACOT1 or ACOT6. PMID 11673457. MetaNetX MNXR103963.
- 20-COOH-10,11-dihydro-LTB4 + NADP+ => 20-COOH-LTB4 + H+ + NADPH in the peroxisome. MAR01246 (EC 1.1.1.184), encoded by DHRS4 or CBR1 or CBR3. PMID 9862787, 8847485. MetaNetX MNXR103987. Closed in the default model.
- 20-COOH-LTB4 + ATP + CoA <=> 20-CoA-20-oxo-LTB4 + AMP + PPi in the peroxisome. MAR01251 (EC 6.2.1.3), encoded by ACSL4 or ACSBG1 or ACSL3 or ACSBG2 or SLC27A2 or ACSL1 or ACSL6 or ACSL5 or MEIKIN. PMID 9784915. MetaNetX MNXR103965.
- 20-CoA-20-oxo-LTB4 + O2 => (18E)-20-oxo-20-CoA-LTB4 + H2O2 in the peroxisome. MAR01254 (EC 1.3.3.6), encoded by ACOX3 or ACOX1. PMID 12054595. MetaNetX MNXR103964.
- (18E)-20-oxo-20-CoA-LTB4 + H2O => 20-CoA-20-oxo-18r-hydroxy-LTB4 in the peroxisome. MAR01256 (EC 4.2.1.17), encoded by HADHA and EHHADH and ECI1 and ECI2. PMID 12054595. MetaNetX MNXR103966.
- 20-CoA-20-oxo-18r-hydroxy-LTB4 + NAD+ => 18,20-dioxo-20-CoA-LTB4 + H+ + NADH in the peroxisome. MAR01258 (EC 1.1.1.35, 1.1.1.211), encoded by ACAA1 and EHHADH and HSD17B4. PMID 12054595. MetaNetX MNXR103967.
- 18,20-dioxo-20-CoA-LTB4 + CoA => 18-CoA-18-oxo-dinor-LTB4 + acetyl-CoA in the peroxisome. MAR01260 (EC 2.3.1.16), encoded by ACAA1 and MYO5B. PMID 12054595. MetaNetX MNXR103962.
- 18-CoA-18-oxo-dinor-LTB4 + H2O => CoA + H+ + omega-carboxy-trinor-LTB4 in the peroxisome. MAR01262 (EC 3.1.2.2), encoded by ACOT7 or ACOT2 or BAAT or ACOT4 or ACOT1 or ACOT6. PMID 11673457. MetaNetX MNXR103963.
- 20-COOH-LTB4 + ATP + CoA => 20-CoA-20-oxo-LTB4 + AMP + PPi in the endoplasmic reticulum. MAR01250 (EC 6.2.1.3), encoded by ACSL4 or ACSBG1 or ACSL3 or ACSBG2 or SLC27A2 or ACSL1 or ACSL6 or ACSL5 or MEIKIN. PMID 9784915. MetaNetX MNXR103965. Closed in the default model.
- 10,11-dihydro-LTB4-CoA + AMP + PPi => 10,11-dihydro-LTB4 + ATP + CoA in the cytosol. MAR01263 (EC 6.2.1.3), encoded by ACSL4 or ACSBG1 or ACSL3 or ACSBG2 or SLC27A2 or ACSL1 or ACSL6 or ACSL5 or MEIKIN. PMID 9784915. MetaNetX MNXR103910. Closed in the default model.
- 10,11-dihydro-LTB4-CoA + AMP + PPi => 10,11-dihydro-LTB4 + ATP + CoA in the mitochondria. MAR01264 (EC 6.2.1.3), encoded by ACSL4 or ACSBG1 or ACSL3 or ACSBG2 or SLC27A2 or ACSL1 or ACSL6 or ACSL5 or MEIKIN. PMID 9784915. MetaNetX MNXR103911. Closed in the default model.
- 10,11-dihydro-LTB4-CoA + AMP + PPi => 10,11-dihydro-LTB4 + ATP + CoA in the endoplasmic reticulum. MAR01265 (EC 6.2.1.3), encoded by ACSL4 or ACSBG1 or ACSL3 or ACSBG2 or SLC27A2 or ACSL1 or ACSL6 or ACSL5 or MEIKIN. PMID 9784915. MetaNetX MNXR103911. Closed in the default model.
- 10,11-dihydro-LTB4 + H+ + NADPH + O2 => 20-OH-10,11-dihydro-LTB4 + H2O + NADP+ in the endoplasmic reticulum. MAR01235 (EC 1.14.13.30), encoded by CYP4F11 or CYP4F22 or CYP4F2 or CYP4F8 or CYP4F3. PMID 9862787, 8244977. MetaNetX MNXR103902. Closed in the default model.
- 20-OH-10,11-dihydro-LTB4 + H+ + NADPH + O2 => 10,11-dihydro-20-dihydroxy-LTB4 + H2O + NADP+ in the endoplasmic reticulum. MAR01237 (EC 1.14.13.30), encoded by CYP4F11 or CYP4F22 or CYP4F2 or CYP4F8 or CYP4F3. PMID 9862787, 8244977. MetaNetX MNXR103904. Closed in the default model.
- 10,11-dihydro-20-dihydroxy-LTB4 + H+ + NADPH + O2 => 10,11-dihydro-20-trihydroxy-LTB4 + H2O + NADP+ in the endoplasmic reticulum. MAR01239 (EC 1.14.13.30), encoded by CYP4F11 or CYP4F22 or CYP4F2 or CYP4F8 or CYP4F3. PMID 9862787, 8244977. MetaNetX MNXR103903. Closed in the default model.
- 10,11-dihydro-LTB4-CoA + AMP + PPi => 10,11-dihydro-LTB4 + ATP + CoA in the peroxisome. MAR01266 (EC 6.2.1.3), encoded by ACSL4 or ACSBG1 or ACSL3 or ACSBG2 or SLC27A2 or ACSL1 or ACSL6 or ACSL5 or MEIKIN. PMID 9784915. MetaNetX MNXR103911. Closed in the default model.
- 10,11-dihydro-LTB4-CoA + O2 => 5(S),12(R)-dihydroxy-eicosa-2,8-trans-6,14-cis-tetraenoyl-CoA + H2O2 in the mitochondria. MAR01270 (EC 1.3.3.6), encoded by ACOX3 or ACOX1. PMID 11368003, 9862787. MetaNetX MNXR103909.
- 5(S),12(R)-dihydroxy-eicosa-2,8-trans-6,14-cis-tetraenoyl-CoA + H2O => 3(S),5(S),12(R)-trihydroxy-eicosa-8-trans-6,14-cis-trienoyl-CoA in the mitochondria. MAR01272 (EC 4.2.1.17), encoded by HADHA and EHHADH and ECHS1. PMID 11368003, 9862787. MetaNetX MNXR103912.
- 3(S),5(S),12(R)-trihydroxy-eicosa-8-trans-6,14-cis-trienoyl-CoA + NAD+ => 3-oxo-5(S),12(R)-dihydroxy-eicosa-8-trans-6,14-cis-trienoyl-CoA + H+ + NADH in the mitochondria. MAR01274 (EC 1.1.1.35, 1.1.1.211), encoded by HSD17B10 and HADHA and HADH. PMID 11368003, 9862787. MetaNetX MNXR103913.
- 3-oxo-5(S),12(R)-dihydroxy-eicosa-8-trans-6,14-cis-trienoyl-CoA + CoA => 3(S),10(R)-OH-octadeca-6-trans-4,12-cis-trienoyl-CoA + acetyl-CoA in the mitochondria. MAR01276 (EC 2.3.1.16, 1.1.1.211), encoded by HADHA and HADHB and ACAA2. PMID 9862787, 11368003. MetaNetX MNXR103907.
- 3(S),10(R)-OH-octadeca-6-trans-4,12-cis-trienoyl-CoA + H2O => 3(S),10(R)-OH-octadeca-6-trans-4,12-cis-trienoate + CoA + H+ in the mitochondria. MAR01278 (EC 3.1.2.2), encoded by ACOT7 or ACOT2 or BAAT or ACOT4 or ACOT1 or ACOT6. PMID 11673457. MetaNetX MNXR103908.
- 10,11-dihydro-LTB4-CoA + O2 => 5(S),12(R)-dihydroxy-eicosa-2,8-trans-6,14-cis-tetraenoyl-CoA + H2O2 in the peroxisome. MAR01271 (EC 1.3.3.6), encoded by ACOX3 or ACOX1. PMID 11368003, 9862787. MetaNetX MNXR103909.
- 5(S),12(R)-dihydroxy-eicosa-2,8-trans-6,14-cis-tetraenoyl-CoA + H2O => 3(S),5(S),12(R)-trihydroxy-eicosa-8-trans-6,14-cis-trienoyl-CoA in the peroxisome. MAR01273 (EC 4.2.1.17), encoded by HADHA and EHHADH and ECI1 and ECI2. PMID 11368003, 9862787. MetaNetX MNXR103912.
- 3(S),5(S),12(R)-trihydroxy-eicosa-8-trans-6,14-cis-trienoyl-CoA + NAD+ => 3-oxo-5(S),12(R)-dihydroxy-eicosa-8-trans-6,14-cis-trienoyl-CoA + H+ + NADH in the peroxisome. MAR01275 (EC 1.1.1.35, 1.1.1.211), encoded by ACAA1 and EHHADH and HSD17B4. PMID 11368003, 9862787. MetaNetX MNXR103913.
- 3-oxo-5(S),12(R)-dihydroxy-eicosa-8-trans-6,14-cis-trienoyl-CoA + CoA => 3(S),10(R)-OH-octadeca-6-trans-4,12-cis-trienoyl-CoA + acetyl-CoA in the peroxisome. MAR01277 (EC 2.3.1.16), encoded by ACAA1 and MYO5B. PMID 9862787, 11368003. MetaNetX MNXR103907.
- 3(S),10(R)-OH-octadeca-6-trans-4,12-cis-trienoyl-CoA + H2O => 3(S),10(R)-OH-octadeca-6-trans-4,12-cis-trienoate + CoA + H+ in the peroxisome. MAR01279 (EC 3.1.2.2), encoded by ACOT7 or ACOT2 or BAAT or ACOT4 or ACOT1 or ACOT6. PMID 11673457. MetaNetX MNXR103908.
- 10,11-dihydro-12-epi-LTB4 + NADP+ => 10,11-dihydro-12-oxo-LTB4 + H+ + NADPH in the cytosol. MAR01280 (EC 1.1.1.184), encoded by DHRS4 or CBR1 or CBR3. Closed in the default model.
- 10,11-dihydro-12-epi-LTB4 + NADP+ => 10,11-dihydro-12-oxo-LTB4 + H+ + NADPH in the mitochondria. MAR01281 (EC 1.1.1.184), encoded by DHRS4 or CBR1 or CBR3. Closed in the default model.
- 10,11-dihydro-12-epi-LTB4 => 10,11-dihydro-LTB4 in the cytosol. MAR01285, no gene assigned. PMID 9862787, 8244977. MetaNetX MNXR103899. Closed in the default model.
- H+ + leukotriene E4 + NADPH + O2 => 20-hydroxy-LTE4 + H2O + NADP+ in the peroxisome. MAR01287 (EC 1.14.13.34), no gene assigned. PMID 12054595. KEGG R04256; MetaNetX MNXR103956, MNXR108763.
- 20-hydroxy-LTE4 + NAD+ => 20-oxo-LTE4 + H+ + NADH in the peroxisome. MAR01288 (EC 1.1.1.1), encoded by ADHFE1 or ADH6 or ADH1A or ADH7 or ADH1B or ADH5 or ADH4 or ADH1C. PMID 12054595. MetaNetX MNXR103957.
- 20-oxo-LTE4 + H2O + NAD+ => 20-COOH-LTE4 + 2 H+ + NADH in the peroxisome. MAR01289 (EC 1.2.1.3), encoded by ALDH3A2 or ALDH2 or ALDH1B1 or ALDH9A1 or ALDH7A1. PMID 12054595. MetaNetX MNXR103958.
- 20-COOH-LTE4-CoA + AMP + PPi <=> 20-COOH-LTE4 + ATP + CoA in the peroxisome. MAR01290 (EC 6.2.1.3), encoded by ACSL4 or ACSBG1 or ACSL3 or ACSBG2 or SLC27A2 or ACSL1 or ACSL6 or ACSL5 or MEIKIN. PMID 9784915. MetaNetX MNXR103979.
- 20-COOH-LTE4-CoA + O2 => (18E)-20-oxo-20-CoA-LTE4 + H2O2 in the peroxisome. MAR01291 (EC 1.3.3.6), encoded by ACOX3 or ACOX1. PMID 12054595. MetaNetX MNXR103978.
- (18E)-20-oxo-20-CoA-LTE4 + H2O => 18(R)-hydroxy-20-oxo-20-CoA-LTE4 in the peroxisome. MAR01292 (EC 4.2.1.17), encoded by HADHA and EHHADH and ECI1 and ECI2. PMID 12054595. MetaNetX MNXR103980.
- 18(R)-hydroxy-20-oxo-20-CoA-LTE4 + NAD+ => 20-COOH-18-oxo-LTE4-CoA + H+ + NADH in the peroxisome. MAR01293 (EC 1.1.1.35, 1.1.1.211), encoded by ACAA1 and EHHADH and HSD17B4. PMID 12054595, 12054595. MetaNetX MNXR103974.
- 20-COOH-18-oxo-LTE4-CoA + CoA => acetyl-CoA + omega-COOH-dinor-LTE4-CoA in the peroxisome. MAR01294 (EC 2.3.1.16), encoded by ACAA1 and MYO5B. PMID 12054595. MetaNetX MNXR103977.
- 18-COOH-LTE4 + CoA + H+ <=> H2O + omega-COOH-dinor-LTE4-CoA in the peroxisome. MAR01295 (EC 3.1.2.2), encoded by ACOT7 or ACOT2 or BAAT or ACOT4 or ACOT1 or ACOT6. PMID 11673457. MetaNetX MNXR103976.
- O2 + omega-COOH-dinor-LTE4-CoA => 18-COOH-(16E)-dinor-LTE5-CoA + H2O2 in the peroxisome. MAR01296 (EC 1.3.3.6), encoded by ACAA1 or ACOX3 or ACOX1 or ACOX2. PMID 12054595. MetaNetX MNXR103981.
- 18-COOH-(15E)-dinor-LTE4-CoA + NADP+ <=> 18-COOH-(16E)-dinor-LTE5-CoA + H+ + NADPH in the peroxisome. MAR01297 (EC 1.3.1.34), encoded by DECR1 or DECR2. PMID 12054595. MetaNetX MNXR103982.
- 16e-18-oxo-18-CoA-dinor-LTE4 <=> 18-COOH-(15E)-dinor-LTE4-CoA in the peroxisome. MAR01298 (EC 5.3.3.8), encoded by HADHA and EHHADH and ECI1 and ECI2. PMID 12054595.
- 16e-18-oxo-18-CoA-dinor-LTE4 + H2O => 16(S)-hydroxy-18-oxo-18-CoA-LTE4 in the peroxisome. MAR01299 (EC 4.2.1.17), encoded by HADHA and EHHADH and ECI1 and ECI2. PMID 12054595. MetaNetX MNXR103983.
- 16(S)-hydroxy-18-oxo-18-CoA-LTE4 + NAD+ => 16,18-oxo-18-CoA-dinor-LTE4 + H+ + NADH in the peroxisome. MAR01300 (EC 1.1.1.35, 1.1.1.211), encoded by ACAA1 and EHHADH and HSD17B4. PMID 12054595, 12054595. MetaNetX MNXR103975.
- 16e-18-oxo-18-CoA-dinor-LTE4 + CoA + H2O => acetyl-CoA + 5 H+ + omega-COOH-tetranor-LTE3-CoA in the peroxisome. MAR01301 (EC 2.3.1.16), encoded by ACAA1 and MYO5B.
- 3 H+ + O2 + omega-COOH-tetranor-LTE3-CoA => (13E)-tetranor-16-oxo-16-CoA-LTE4 + H2O2 in the peroxisome. MAR01303 (EC 1.3.3.6), encoded by ACOX3 or ACOX1.
- (13E)-tetranor-16-oxo-16-CoA-LTE4 + H2O => (13E)-tetranor-16-carboxy-LTE4 + CoA + H+ in the peroxisome. MAR01304 (EC 3.1.2.2), encoded by ACOT7 or ACOT2 or BAAT or ACOT4 or ACOT1 or ACOT6. PMID 11673457. MetaNetX MNXR103984.

Subsystem: Leukotriene metabolism